KBase model GCF_001078275.1: Valine, leucine and isoleucine degradation
Organism: Bordetella hinzii
21 reactions and 47 genes.
The model file names no subsystems; reactions are grouped by the subsystem or pathway that their identifiers have in BiGG, VMH, KEGG or MetaCyc, so a group may be only a fragment of its pathway.

- NAD + 2-methyl-3-hydroxy-butyryl-CoA <-> NADH + H+ + 2-Methylacetoacetyl-CoA in the cytosol. (2S,3S)-3-hydroxy-2-methylbutanoyl-CoA:NAD+ oxidoreductase (EC 1.1.1.178, 1.1.1.35), encoded by ACR54_RS11770 and ACR54_RS21335 and ACR54_RS06220 and ACR54_RS14100 and ACR54_RS13740 and ACR54_RS08115 and ACR54_RS06210. KEGG R04203.
- Acetyl-CoA + Propionyl-CoA <-> CoA + 2-Methylacetoacetyl-CoA in the cytosol. acetyl-CoA:propanoyl-CoA 2-C-acetyltransferase (EC 2.3.1.16, 2.3.1.9), encoded by ACR54_RS11765 and ACR54_RS17370 and ACR54_RS18805 and ACR54_RS06225 and ACR54_RS10235 and ACR54_RS22620 and ACR54_RS06205. KEGG R00927.
- Dihydrolipoamide + Isobutyryl-CoA <-> CoA + S-(2-Methylpropionyl)-dihydrolipoamide in the cytosol. 2-methylpropanoyl-CoA:enzyme N6-(dihydrolipoyl)lysine S-(2-methylpropanoyl)transferase (EC 2.3.1.168), encoded by ACR54_RS18410. KEGG R02662.
- Lipoamide + 2-Methyl-1-hydroxypropyl-TPP <-> TPP + S-(2-Methylpropionyl)-dihydrolipoamide in the cytosol. rxn07431 (EC 1.2.4.4), encoded by ACR54_RS18420 and ACR54_RS18425. KEGG R07600.
- TPP + H+ + 3MOP -> CO2 + 2-Methyl-1-hydroxybutyl-TPP in the cytosol. rxn07434 (EC 1.2.4.4), encoded by ACR54_RS18420 and ACR54_RS18425. KEGG R07603.
- Lipoamide + 2-Methyl-1-hydroxybutyl-TPP <-> TPP + S-(2-Methylbutanoyl)-dihydrolipoamide-E in the cytosol. rxn07435 (EC 1.2.4.4), encoded by ACR54_RS18420 and ACR54_RS18425. KEGG R07604.
- Lipoamide + 3-Methyl-1-hydroxybutyl-TPP <-> TPP + S-(3-Methylbutanoyl)-dihydrolipoamide-E in the cytosol. rxn07433 (EC 1.2.4.4), encoded by ACR54_RS18420 and ACR54_RS18425. KEGG R07602.
- TPP + H+ + 3-Methyl-2-oxobutanoate -> CO2 + 2-Methyl-1-hydroxypropyl-TPP in the cytosol. rxn07430 (EC 1.2.4.4), encoded by ACR54_RS18420 and ACR54_RS18425. KEGG R07599.
- TPP + H+ + 4MOP -> CO2 + 3-Methyl-1-hydroxybutyl-TPP in the cytosol. rxn07432 (EC 1.2.4.4), encoded by ACR54_RS18420 and ACR54_RS18425. KEGG R07601.
- Dihydrolipoamide + Isovaleryl-CoA <-> CoA + S-(3-Methylbutanoyl)-dihydrolipoamide-E in the cytosol. 3-methylbutanoyl-CoA:enzyme N6-(dihydrolipoyl)lysine S-(3-methylbutanoyl)transferase (EC 2.3.1.168), encoded by ACR54_RS18410. KEGG R04097.
- Dihydrolipoamide + 2-Methylbutyryl-CoA <-> CoA + S-(2-Methylbutanoyl)-dihydrolipoamide-E in the cytosol. (S)-2-methylbutanoyl-CoA:enzyme N6-(dihydrolipoyl)lysine S-(2-methylbutanoyl)transferase (EC 2.3.1.168), encoded by ACR54_RS18410. KEGG R03174.
- 2-Oxoglutarate + L-Isoleucine <-> L-Glutamate + 3MOP in the cytosol. L-Isoleucine:2-oxoglutarate aminotransferase (EC 2.6.1.42), encoded by ACR54_RS18110 and ACR54_RS16565 and ACR54_RS02490. KEGG R02199.
- 2-Oxoglutarate + L-Valine <-> L-Glutamate + 3-Methyl-2-oxobutanoate in the cytosol. L-Valine:2-oxoglutarate aminotransferase (EC 2.6.1.42, 2.6.1.6), encoded by ACR54_RS18110 and ACR54_RS16565 and ACR54_RS02490. KEGG R01214.
- 2-Oxoglutarate + L-Leucine <-> L-Glutamate + 4MOP in the cytosol. L-Leucine:2-oxoglutarate aminotransferase (EC 2.6.1.42, 2.6.1.6, 2.6.1.67), encoded by ACR54_RS18110 and ACR54_RS16565 and ACR54_RS02490. KEGG R01090.
- H2O + Methacrylyl-CoA <-> (S)-3-Hydroxyisobutyryl-CoA in the cytosol. (S)-3-Hydroxyisobutyryl-CoA hydro-lyase (EC 4.2.1.17), encoded by ACR54_RS20540 and ACR54_RS12450 and ACR54_RS21365 and ACR54_RS09695 and ACR54_RS17965 and ACR54_RS06220 and ACR54_RS19730 and ACR54_RS12055 and ACR54_RS19045 and ACR54_RS21490 and ACR54_RS03730 and ACR54_RS04545 and ACR54_RS08120 and ACR54_RS11800 and ACR54_RS02955 and ACR54_RS02540 and ACR54_RS10165 and ACR54_RS21360 and ACR54_RS08045 and ACR54_RS06210. KEGG R04224.
- H2O + (S)-3-Hydroxyisobutyryl-CoA -> CoA + H+ + 3-Hydroxyisobutyrate in the cytosol. (S)-3-Hydroxyisobutyryl-CoA hydrolase (EC 3.1.2.4), encoded by ACR54_RS12965. KEGG R05064.
- 2-methyl-3-hydroxy-butyryl-CoA <-> H2O + Tiglyl-CoA in the cytosol. (2S,3S)-3-Hydroxy-2-methylbutanoyl-CoA hydro-liase (EC 4.2.1.17), encoded by (ACR54_RS20540 and ACR54_RS12450 and ACR54_RS06220 and ACR54_RS09695 and ACR54_RS17965 and ACR54_RS21365 and ACR54_RS19730 and ACR54_RS12055 and ACR54_RS02955 and ACR54_RS21490 and ACR54_RS02540 and ACR54_RS04545 and ACR54_RS08120 and ACR54_RS11800 and ACR54_RS19045 and ACR54_RS03730 and ACR54_RS10165 and ACR54_RS21360 and ACR54_RS08045 and ACR54_RS06210) or ACR54_RS11770. KEGG R04204.
- FADH2 + Tiglyl-CoA -> FAD + H+ + 2-Methylbutyryl-CoA in the cytosol. Branched-chain acyl-CoA dehydrogenase (EC 1.3.99.12), encoded by ACR54_RS12970 or (ACR54_RS03075 and ACR54_RS11025).
- FADH2 + Dimethylacryloyl-CoA -> FAD + H+ + Isovaleryl-CoA in the cytosol. 3-Methylbutanoyl-CoA:(acceptor) 2,3-oxidoreductase (EC 1.3.8.4, 1.3.99.10, 1.3.99.3), encoded by ACR54_RS22615. KEGG R04095.
- L-Alanine + 3-Oxo-2-methylpropanoate <-> Pyruvate + L-3-Amino-isobutyrate in the cytosol. L-Alanine:3-oxopropanoate aminotransferase (EC 2.6.1.18), encoded by ACR54_RS12465 and ACR54_RS03490. KEGG R04187.
- ATP + H2CO3 + Dimethylacryloyl-CoA <-> ADP + Phosphate + H+ + 3-Methylglutaconyl-CoA in the cytosol. 3-Methylcrotonoyl-CoA:carbon-dioxide ligase (ADP-forming) (EC 6.4.1.4), encoded by ACR54_RS22630 or ACR54_RS22625. KEGG R04138.